A KEGG organism pathway
Organism: Agrobacterium vitis VAT03-9 (Prokaryotes > Bacteria > Alphaproteobacteria > Agrobacterium)
Derived from the reference map by orthology, which does not show that the pathway is active here.

## Reaction sequence 1
(1) ADP => dADP. dADP + Thioredoxin disulfide + H2O <=> Thioredoxin + ADP (R02017, EC 1.17.4.1). Catalysed by ribonucleoside-diphosphate reductase alpha chain: nrdJ (RvVAT039_00900), nrdE (RvVAT039_pl00190); ribonucleoside-diphosphate reductase beta chain: nrdF (RvVAT039_pl00200).
(2) dADP <=> dATP. ATP + dADP <=> ADP + dATP (R01137, EC 2.7.4.6). Catalysed by nucleoside-diphosphate kinase: ndk (RvVAT039_27760).
(3) New starting compound: GDP => dGDP. dGDP + Thioredoxin disulfide + H2O <=> GDP + Thioredoxin (R02019, EC 1.17.4.1). Catalysed by ribonucleoside-diphosphate reductase alpha chain: nrdJ, nrdE; ribonucleoside-diphosphate reductase beta chain: nrdF.
(4) dGDP <=> dGTP. ATP + dGDP <=> ADP + dGTP (R01857, EC 2.7.4.6). Catalysed by nucleoside-diphosphate kinase: ndk.
(5) New starting compound: CDP => dCDP. dCDP + Thioredoxin disulfide + H2O <=> Thioredoxin + CDP (R02024, EC 1.17.4.1). Catalysed by ribonucleoside-diphosphate reductase alpha chain: nrdJ, nrdE; ribonucleoside-diphosphate reductase beta chain: nrdF.
(6) dCDP <=> dCTP. ATP + dCDP <=> ADP + dCTP (R02326, EC 2.7.4.6). Catalysed by nucleoside-diphosphate kinase: ndk.
(7) New starting compound: UDP <=> dUDP. dUDP + Thioredoxin disulfide + H2O <=> Thioredoxin + UDP (R02018, EC 1.17.4.1). Catalysed by ribonucleoside-diphosphate reductase alpha chain: nrdJ, nrdE; ribonucleoside-diphosphate reductase beta chain: nrdF.
(8) dUDP <=> dUTP. ATP + dUDP <=> ADP + dUTP (R02331, EC 2.7.4.6). Catalysed by nucleoside-diphosphate kinase: ndk.

## Reaction sequence 2
(1) UDP <=> dUDP. Reaction R02018 (nrdJ, nrdE, nrdF), as in step 7 of reaction sequence 1.
(2) dUDP <=> dUTP. Reaction R02331 (ndk), as in step 8 of reaction sequence 1.
(3) dUTP => dUMP. dUTP + H2O <=> dUMP + Diphosphate (R02100, EC 3.6.1.23). Catalysed by dUTP diphosphatase: dut (RvVAT039_19520).
(4) dUMP => dTMP. dUMP + 5,10-Methylenetetrahydrofolate <=> Dihydrofolate + dTMP (R02101, EC 2.1.1.45). Catalysed by thymidylate synthase: thyA (RvVAT039_02960).
(5) dTMP => dTDP. ATP + dTMP <=> ADP + dTDP (R02094, EC 2.7.4.9). Catalysed by dTMP kinase: tmk (RvVAT039_32130).
(6) dTDP <=> dTTP. ATP + dTDP <=> ADP + dTTP (R02093, EC 2.7.4.6). Catalysed by nucleoside-diphosphate kinase: ndk.

## Reaction sequence 3
(1) IMP => Xanthosine 5'-phosphate. IMP + NAD+ + H2O <=> Xanthosine 5'-phosphate + NADH + H+ (R01130, EC 1.1.1.205). Catalysed by IMP dehydrogenase: guaB (RvVAT039_40960).
(2) Xanthosine 5'-phosphate => GMP. ATP + Xanthosine 5'-phosphate + Ammonia <=> AMP + Diphosphate + GMP (R01230, EC 6.3.5.2). Catalysed by GMP synthase (glutamine-hydrolysing): RvVAT039_14710, guaA (RvVAT039_19190). Alternatively: ATP + Xanthosine 5'-phosphate + L-Glutamine + H2O <=> AMP + Diphosphate + GMP + L-Glutamate (R01231, EC 6.3.5.2). Catalysed by GMP synthase (glutamine-hydrolysing): RvVAT039_14710, guaA.
(3) GMP <=> GDP. ATP + GMP <=> ADP + GDP (R00332, EC 2.7.4.8). Catalysed by guanylate kinase: gmk (RvVAT039_27610).
(4) GDP <=> GTP. ATP + GDP <=> ADP + GTP (R00330, EC 2.7.4.6). Catalysed by nucleoside-diphosphate kinase: ndk.

## Reaction sequence 4
(1) UMP <=> UDP. ATP + UMP <=> ADP + UDP (R00158, EC 2.7.4.22). Catalysed by uridylate kinase: pyrH (RvVAT039_00260).
(2) UDP <=> UTP. ATP + UDP <=> ADP + UTP (R00156, EC 2.7.4.6). Catalysed by nucleoside-diphosphate kinase: ndk.
(3) UTP => CTP. ATP + UTP + Ammonia <=> ADP + Orthophosphate + CTP (R00571, EC 6.3.4.2). Catalysed by CTP synthase: pyrG (RvVAT039_32770). Alternatively: ATP + UTP + L-Glutamine + H2O <=> ADP + Orthophosphate + CTP + L-Glutamate (R00573, EC 6.3.4.2). Catalysed by CTP synthase: pyrG.
(4) CTP <=> CDP. ATP + CDP <=> ADP + CTP (R00570, EC 2.7.4.6). Catalysed by nucleoside-diphosphate kinase: ndk.

## Reaction sequence 5 (genes listed for only part of it)
(1) AMP => IMP. Reaction R00181. No gene is listed for this step.
(2) IMP => Inosine. IMP + H2O <=> Inosine + Orthophosphate (R01126, EC 3.1.3.5). Catalysed by 5'/3'-nucleotidase: surE (RvVAT039_01400); 5'-nucleotidase / UDP-sugar diphosphatase: RvVAT039_10200.
(3) From the substrate of step 1: AMP => Adenosine. AMP + H2O <=> Adenosine + Orthophosphate (R00183, EC 3.1.3.5). Catalysed by 5'/3'-nucleotidase: surE; 5'-nucleotidase / UDP-sugar diphosphatase: RvVAT039_10200.
(4) Adenosine => Inosine. Adenosine + H2O <=> Inosine + Ammonia (R01560, EC 3.5.4.4). Catalysed by adenosine deaminase: RvVAT039_18450; purine-nucleoside/S-methyl-5'-thioadenosine phosphorylase / adenosine deaminase: RvVAT039_05650.
(5) Inosine <=> Hypoxanthine. Inosine + Orthophosphate <=> Hypoxanthine + alpha-D-Ribose 1-phosphate (R01863, EC 2.4.2.1). Catalysed by purine-nucleoside phosphorylase: deoD (RvVAT039_18700); purine-nucleoside/S-methyl-5'-thioadenosine phosphorylase / adenosine deaminase: RvVAT039_05650.
(6) Hypoxanthine => Xanthine. Hypoxanthine + NAD+ + H2O <=> Xanthine + NADH + H+ (R01768, EC 1.17.1.4). Catalysed by xanthine dehydrogenase YagR molybdenum-binding subunit: RvVAT039_34070, RvVAT039_35290; xanthine dehydrogenase YagS FAD-binding subunit: RvVAT039_34080, RvVAT039_35280; xanthine dehydrogenase iron-sulfur-binding subunit: pucE (RvVAT039_38110); xanthine dehydrogenase small subunit: xdhA (RvVAT039_06770); xanthine dehydrogenase large subunit: xdhB (RvVAT039_06780); xanthine dehydrogenase YagT iron-sulfur-binding subunit: RvVAT039_34090.
(7) Xanthine => Urate. Xanthine + NAD+ + H2O <=> Urate + NADH + H+ (R02103, EC 1.17.1.4). Catalysed by xanthine dehydrogenase YagR molybdenum-binding subunit: RvVAT039_34070, RvVAT039_35290; xanthine dehydrogenase YagS FAD-binding subunit: RvVAT039_34080, RvVAT039_35280; xanthine dehydrogenase iron-sulfur-binding subunit: pucE; xanthine dehydrogenase small subunit: xdhA; xanthine dehydrogenase large subunit: xdhB; xanthine dehydrogenase YagT iron-sulfur-binding subunit: RvVAT039_34090.

## Reaction sequence 6
(1) IMP => N6-(1,2-Dicarboxyethyl)-AMP. GTP + IMP + L-Aspartate <=> GDP + Orthophosphate + N6-(1,2-Dicarboxyethyl)-AMP (R01135, EC 6.3.4.4). Catalysed by adenylosuccinate synthase: purA (RvVAT039_08500), RvVAT039_pl01380.
(2) N6-(1,2-Dicarboxyethyl)-AMP => AMP. N6-(1,2-Dicarboxyethyl)-AMP <=> Fumarate + AMP (R01083, EC 4.3.2.2). Catalysed by adenylosuccinate lyase: purB (RvVAT039_33770).
(3) AMP <=> ADP. ATP + AMP <=> 2 ADP (R00127, EC 2.7.4.3). Catalysed by adenylate kinase: adk (RvVAT039_29940).
(4) ADP <=> ATP. ATP + NDP <=> ADP + Nucleoside triphosphate (R00331, EC 2.7.4.6). Catalysed by nucleoside-diphosphate kinase: ndk.

## Reaction sequence 7
(1) GMP => Guanosine. GMP + H2O <=> Guanosine + Orthophosphate (R01227, EC 3.1.3.5). Catalysed by 5'/3'-nucleotidase: surE; 5'-nucleotidase / UDP-sugar diphosphatase: RvVAT039_10200.
(2) Guanosine <=> Guanine. Guanosine + Orthophosphate <=> Guanine + alpha-D-Ribose 1-phosphate (R02147, EC 2.4.2.1). Catalysed by purine-nucleoside phosphorylase: deoD; purine-nucleoside/S-methyl-5'-thioadenosine phosphorylase / adenosine deaminase: RvVAT039_05650.
(3) Guanine => Xanthine. Guanine + H2O <=> Xanthine + Ammonia (R01676, EC 3.5.4.3). Catalysed by guanine deaminase: guaD2 (RvVAT039_06840), guaD (RvVAT039_37940).
(4) Xanthine => Urate. Reaction R02103 (RvVAT039_34070, RvVAT039_35290, RvVAT039_34080, RvVAT039_35280, pucE, xdhA, xdhB, RvVAT039_34090), as in step 7 of reaction sequence 5.

## Further reactions
* AMP => Adenine. AMP + H2O <=> Adenine + D-Ribose 5-phosphate (R00182, EC 3.2.2.4). Catalysed by AMP nucleosidase: amn (RvVAT039_26710).
* Adenine <=> AMP. AMP + Diphosphate <=> Adenine + 5-Phospho-alpha-D-ribose 1-diphosphate (R00190, EC 2.4.2.7). Catalysed by adenine phosphoribosyltransferase: apt (RvVAT039_05890).
* Adenine => Hypoxanthine. Adenine + H2O <=> Hypoxanthine + Ammonia (R01244, EC 3.5.4.2). Catalysed by adenine deaminase: ade1 (RvVAT039_06610), ade1 (RvVAT039_38030).
* Hypoxanthine => IMP. IMP + Diphosphate <=> Hypoxanthine + 5-Phospho-alpha-D-ribose 1-diphosphate (R01132, EC 2.4.2.8). Catalysed by hypoxanthine phosphoribosyltransferase: hpt (RvVAT039_13680).
* dGTP => Deoxyguanosine. dGTP + H2O <=> Deoxyguanosine + Triphosphate (R01856, EC 3.1.5.1). Catalysed by dGTPase: RvVAT039_01510.
* dGMP => Deoxyguanosine. dGMP + H2O <=> Deoxyguanosine + Orthophosphate (R01968, EC 3.1.3.5, 3.1.3.89). Catalysed by 5'/3'-nucleotidase: surE; 5'-nucleotidase: RvVAT039_27030; 5'-nucleotidase / UDP-sugar diphosphatase: RvVAT039_10200.
* Deoxyguanosine <=> Guanine. Deoxyguanosine + Orthophosphate <=> Guanine + 2-Deoxy-D-ribose 1-phosphate (R01969, EC 2.4.2.1). Catalysed by purine-nucleoside phosphorylase: deoD.
* Guanine => GMP. GMP + Diphosphate <=> Guanine + 5-Phospho-alpha-D-ribose 1-diphosphate (R01229, EC 2.4.2.22, 2.4.2.8). Catalysed by hypoxanthine phosphoribosyltransferase: hpt; xanthine phosphoribosyltransferase: gpt (RvVAT039_00930).
* dGMP <=> dGDP. ATP + dGMP <=> ADP + dGDP (R02090, EC 2.7.4.8). Catalysed by guanylate kinase: gmk.
* Cytosine => Uracil. Cytosine + H2O <=> Uracil + Ammonia (R00974, EC 3.5.4.1). Catalysed by cytosine/creatinine deaminase: RvVAT039_08580, RvVAT039_31740, RvVAT039_36750, RvVAT039_37900.
* Uracil => UMP. UMP + Diphosphate <=> Uracil + 5-Phospho-alpha-D-ribose 1-diphosphate (R00966, EC 2.4.2.9). Catalysed by uracil phosphoribosyltransferase: upp (RvVAT039_18460).
* UMP => Uridine. UMP + H2O <=> Uridine + Orthophosphate (R00963, EC 3.1.3.5). Catalysed by 5'/3'-nucleotidase: surE; 5'-nucleotidase / UDP-sugar diphosphatase: RvVAT039_10200.
* CMP => Cytidine. CMP + H2O <=> Cytidine + Orthophosphate (R00511, EC 3.1.3.5). Catalysed by 5'/3'-nucleotidase: surE; 5'-nucleotidase / UDP-sugar diphosphatase: RvVAT039_10200.
* CMP <=> CDP. ATP + CMP <=> ADP + CDP (R00512, EC 2.7.4.25). Catalysed by CMP/dCMP kinase: cmk (RvVAT039_18150).
* Cytidine => Uridine. Cytidine + H2O <=> Uridine + Ammonia (R01878, EC 3.5.4.5). Catalysed by cytidine deaminase: cdd (RvVAT039_18690).
* dUMP => dUDP. ATP + dUMP <=> ADP + dUDP (R02098, EC 2.7.4.9). Catalysed by dTMP kinase: tmk.
* dUMP => Deoxyuridine. dUMP + H2O <=> Deoxyuridine + Orthophosphate (R02102, EC 3.1.3.5, 3.1.3.89). Catalysed by 5'/3'-nucleotidase: surE; 5'-nucleotidase: RvVAT039_27030; 5'-nucleotidase / UDP-sugar diphosphatase: RvVAT039_10200.
* Deoxyuridine => dUMP. ATP + Deoxyuridine <=> ADP + dUMP (R02099, EC 2.7.1.21). Catalysed by thymidine kinase: tdk (RvVAT039_06470).
* dCMP => Deoxycytidine. dCMP + H2O <=> Deoxycytidine + Orthophosphate (R01664, EC 3.1.3.5, 3.1.3.89). Catalysed by 5'/3'-nucleotidase: surE; 5'-nucleotidase: RvVAT039_27030; 5'-nucleotidase / UDP-sugar diphosphatase: RvVAT039_10200.
* dCMP <=> dCDP. ATP + dCMP <=> ADP + dCDP (R01665, EC 2.7.4.25). Catalysed by CMP/dCMP kinase: cmk.
* Deoxycytidine => Deoxyuridine. Deoxycytidine + H2O <=> Deoxyuridine + Ammonia (R02485, EC 3.5.4.5). Catalysed by cytidine deaminase: cdd.
* dCTP => dUTP. dCTP + H2O <=> dUTP + Ammonia (R02325, EC 3.5.4.13). Catalysed by dCTP deaminase: dcd (RvVAT039_20970).
* dTMP => Thymidine. dTMP + H2O <=> Thymidine + Orthophosphate (R01569, EC 3.1.3.5, 3.1.3.89). Catalysed by 5'/3'-nucleotidase: surE; 5'-nucleotidase: RvVAT039_27030; 5'-nucleotidase / UDP-sugar diphosphatase: RvVAT039_10200.
* Thymidine => dTMP. ATP + Thymidine <=> ADP + dTMP (R01567, EC 2.7.1.21). Catalysed by thymidine kinase: tdk.
* Thymidine <=> Thymine. Thymidine + Orthophosphate <=> Thymine + 2-Deoxy-D-ribose 1-phosphate (R01570, EC 2.4.2.4). Catalysed by thymidine phosphorylase: deoA (RvVAT039_18720).
* dTTP => dTMP. dTTP + H2O <=> dTMP + Diphosphate (R11323, EC 3.6.1.9). Catalysed by nucleoside triphosphate diphosphatase: mazG (RvVAT039_32030).
* Adenosine <=> Adenine. Adenosine + Orthophosphate <=> Adenine + alpha-D-Ribose 1-phosphate (R01561, EC 2.4.2.1). Catalysed by purine-nucleoside phosphorylase: deoD; purine-nucleoside/S-methyl-5'-thioadenosine phosphorylase / adenosine deaminase: RvVAT039_05650.
* Xanthine => Xanthosine 5'-phosphate. Xanthosine 5'-phosphate + Diphosphate <=> Xanthine + 5-Phospho-alpha-D-ribose 1-diphosphate (R02142, EC 2.4.2.22, 2.4.2.8). Catalysed by hypoxanthine phosphoribosyltransferase: hpt; xanthine phosphoribosyltransferase: gpt.
* Xanthosine 5'-phosphate => Xanthosine. Xanthosine 5'-phosphate + H2O <=> Xanthosine + Orthophosphate (R02719, EC 3.1.3.5). Catalysed by 5'/3'-nucleotidase: surE; 5'-nucleotidase / UDP-sugar diphosphatase: RvVAT039_10200.
* Xanthosine <=> Xanthine. Xanthosine + Orthophosphate <=> Xanthine + alpha-D-Ribose 1-phosphate (R02297, EC 2.4.2.1). Catalysed by purine-nucleoside phosphorylase: deoD.
* ATP => AMP. ATP + H2O <=> AMP + Diphosphate (R00087, EC 3.6.1.9). Catalysed by nucleoside triphosphate diphosphatase: mazG.
* GTP => GMP. GTP + H2O <=> GMP + Diphosphate (R00426, EC 3.6.1.9). Catalysed by nucleoside triphosphate diphosphatase: mazG.
* UTP => UMP. UTP + H2O <=> UMP + Diphosphate (R00662, EC 3.6.1.9). Catalysed by nucleoside triphosphate diphosphatase: mazG.
* CTP => CMP. CTP + H2O <=> CMP + Diphosphate (R00515, EC 3.6.1.9). Catalysed by nucleoside triphosphate diphosphatase: mazG.
* XTP => Xanthosine 5'-phosphate. XTP + H2O <=> Xanthosine 5'-phosphate + Diphosphate (R02720, EC 3.6.1.66). Catalysed by XTP/dITP diphosphohydrolase: RvVAT039_19770.
* dIDP <=> dITP. ATP + dIDP <=> ADP + dITP (R03530, EC 2.7.4.6). Catalysed by nucleoside-diphosphate kinase: ndk.
* dITP => 2'-Deoxyinosine 5'-phosphate. dITP + H2O <=> 2'-Deoxyinosine 5'-phosphate + Diphosphate (R03531, EC 3.6.1.66). Catalysed by XTP/dITP diphosphohydrolase: RvVAT039_19770.
* 2'-Deoxyinosine 5'-phosphate => Deoxyinosine. 2'-Deoxyinosine 5'-phosphate + H2O <=> Deoxyinosine + Orthophosphate (R12958, EC 3.1.3.5, 3.1.3.89). Catalysed by 5'/3'-nucleotidase: surE; 5'-nucleotidase: RvVAT039_27030; 5'-nucleotidase / UDP-sugar diphosphatase: RvVAT039_10200.
* Deoxyinosine <=> Hypoxanthine. Deoxyinosine + Orthophosphate <=> Hypoxanthine + 2-Deoxy-D-ribose 1-phosphate (R02748, EC 2.4.2.1). Catalysed by purine-nucleoside phosphorylase: deoD.
* IDP <=> ITP. ATP + IDP <=> ADP + ITP (R00722, EC 2.7.4.6). Catalysed by nucleoside-diphosphate kinase: ndk.
* dAMP <=> dADP. ATP + dAMP <=> ADP + dADP (R01547, EC 2.7.4.3). Catalysed by adenylate kinase: adk.
* dAMP => Deoxyadenosine. dAMP + H2O <=> Deoxyadenosine + Orthophosphate (R02088, EC 3.1.3.5, 3.1.3.89). Catalysed by 5'/3'-nucleotidase: surE; 5'-nucleotidase: RvVAT039_27030; 5'-nucleotidase / UDP-sugar diphosphatase: RvVAT039_10200.
* Deoxyadenosine => Deoxyinosine. Deoxyadenosine + H2O <=> Deoxyinosine + Ammonia (R02556, EC 3.5.4.4). Catalysed by adenosine deaminase: RvVAT039_18450.
* Deoxyadenosine <=> Adenine. Deoxyadenosine + Orthophosphate <=> Adenine + 2-Deoxy-D-ribose 1-phosphate (R02557, EC 2.4.2.1). Catalysed by purine-nucleoside phosphorylase: deoD.

Name of this pathway: Nucleotide metabolism - Agrobacterium vitis VAT03-9
KEGG pathway avv01232
Class: Pathway map

## Modules complete in this genome
* Adenine ribonucleotide biosynthesis, IMP => ADP,ATP (M00049)
* Guanine ribonucleotide biosynthesis, IMP => GDP,GTP (M00050)
* Pyrimidine ribonucleotide biosynthesis, UMP => UDP/UTP,CDP/CTP (M00052)
* Deoxyribonucleotide biosynthesis, ADP/GDP/CDP/UDP => dATP/dGTP/dCTP/dUTP (M00053)
* Pyrimidine deoxyribonucleotide biosynthesis, UDP => dTTP (M00938)
* Guanine ribonucleotide degradation, GMP => Urate (M00959)
* Adenine ribonucleotide degradation, AMP => Urate (M00958)
